# Biosynthesis of secondary metabolites - Agrobacterium leguminum (part 2 of 3)
KEGG pathway aleg01110
Organism: Agrobacterium leguminum (Prokaryotes > Bacteria > Alphaproteobacteria > Agrobacterium)
The steps and any description are KEGG's general ones. This genome's genes are matched to them by orthology.

Staphyloferrin B biosynthesis, L-serine => staphyloferrin B (module M00875, partly present):
(4) L-2,3-Diaminopropanoate + Citrate <=> 2-[(L-Alanin-3-ylcarbamoyl)methyl]-2-hydroxybutanedioate. ATP + L-2,3-Diaminopropanoate + Citrate <=> AMP + Diphosphate + 2-[(L-Alanin-3-ylcarbamoyl)methyl]-2-hydroxybutanedioate (R12308, EC 6.3.2.54). Catalysed by L-2,3-diaminopropanoate---citrate ligase: CFBP4996_27400.
(5) 2-[(L-Alanin-3-ylcarbamoyl)methyl]-2-hydroxybutanedioate <=> 2-[(2-Aminoethylcarbamoyl)methyl]-2-hydroxybutanedioate. 2-[(L-Alanin-3-ylcarbamoyl)methyl]-2-hydroxybutanedioate <=> 2-[(2-Aminoethylcarbamoyl)methyl]-2-hydroxybutanedioate + CO2 (R12309, EC 4.1.1.117). Catalysed by 2-[(L-alanin-3-ylcarbamoyl)methyl]-2-hydroxybutanedioate decarboxylase: CFBP4996_27415.
(6) 2-[(2-Aminoethylcarbamoyl)methyl]-2-hydroxybutanedioate <=> 2-[(L-Alanin-3-ylcarbamoyl)methyl]-3-(2-aminoethylcarbamoyl)-2-hydroxypropanoate. ATP + 2-[(2-Aminoethylcarbamoyl)methyl]-2-hydroxybutanedioate + L-2,3-Diaminopropanoate <=> AMP + Diphosphate + 2-[(L-Alanin-3-ylcarbamoyl)methyl]-3-(2-aminoethylcarbamoyl)-2-hydroxypropanoate (R12311, EC 6.3.2.55). Catalysed by 2-[(L-alanin-3-ylcarbamoyl)methyl]-3-(2-aminoethylcarbamoyl)-2-hydroxypropanoate/diaminobutyryl-citryl-ethanolamine synthase: CFBP4996_27405.
(7) 2-[(L-Alanin-3-ylcarbamoyl)methyl]-3-(2-aminoethylcarbamoyl)-2-hydroxypropanoate <=> Staphyloferrin B. ATP + 2-[(L-Alanin-3-ylcarbamoyl)methyl]-3-(2-aminoethylcarbamoyl)-2-hydroxypropanoate + 2-Oxoglutarate <=> AMP + Diphosphate + Staphyloferrin B (R12312, EC 6.3.2.56). Catalysed by staphyloferrin B/achromobactin synthase: CFBP4996_27390.

Ornithine-ammonia cycle (module M00978, partly present):
(1) Ammonia <=> L-Glutamine. ATP + L-Glutamate + Ammonia <=> ADP + Orthophosphate + L-Glutamine (R00253, EC 6.3.1.2). Catalysed by glutamine synthetase: CFBP4996_01180, glnA (CFBP4996_07185), CFBP4996_09025, CFBP4996_10450, CFBP4996_13900, glnT (CFBP4996_19015).
(2) L-Glutamine <=> Carbamoyl phosphate. 2 ATP + L-Glutamine + HCO3- + H2O <=> 2 ADP + Orthophosphate + L-Glutamate + Carbamoyl phosphate (R00575, EC 6.3.5.5). Catalysed by carbamoyl-phosphate synthase large subunit: carB (CFBP4996_09250); carbamoyl-phosphate synthase small subunit: carA (CFBP4996_09215).
(3) Carbamoyl phosphate <=> L-Citrulline. Carbamoyl phosphate + L-Ornithine <=> Orthophosphate + L-Citrulline (R01398, EC 2.1.3.3). Catalysed by ornithine carbamoyltransferase: CFBP4996_00395, argF (CFBP4996_00515).
(4) L-Citrulline <=> N-(L-Arginino)succinate. ATP + L-Citrulline + L-Aspartate <=> AMP + Diphosphate + N-(L-Arginino)succinate (R01954, EC 6.3.4.5). Catalysed by argininosuccinate synthase: CFBP4996_12155.
(5) N-(L-Arginino)succinate <=> L-Arginine. N-(L-Arginino)succinate <=> Fumarate + L-Arginine (R01086, EC 4.3.2.1). Catalysed by argininosuccinate lyase: argH (CFBP4996_17575), argH (CFBP4996_24600).
(6) L-Arginine <=> CO2 + Ammonia. Reaction R13308. No gene is listed for this step.

Pantothenate biosynthesis, valine/L-aspartate => pantothenate (module M00119, partly present):
(1) L-Valine <=> 3-Methyl-2-oxobutanoic acid. Reaction R01214 (CFBP4996_02700, CFBP4996_27650), as in step 5 of module M00019.
(2) 3-Methyl-2-oxobutanoic acid <=> 2-Dehydropantoate. 5,10-Methylenetetrahydrofolate + 3-Methyl-2-oxobutanoic acid + H2O <=> Tetrahydrofolate + 2-Dehydropantoate (R01226, EC 2.1.2.11). Catalysed by 3-methyl-2-oxobutanoate hydroxymethyltransferase: panB (CFBP4996_17045), panB (CFBP4996_28015), panB (CFBP4996_28235).
(3) 2-Dehydropantoate <=> (R)-Pantoate. (R)-Pantoate + NADP+ <=> 2-Dehydropantoate + NADPH + H+ (R02472, EC 1.1.1.169). Catalysed by 2-dehydropantoate 2-reductase: CFBP4996_22420.
(4) New starting compound: L-Aspartate <=> beta-Alanine. Reaction R00489. No gene is listed for this step.
(5) (R)-Pantoate + beta-Alanine <=> Pantothenate. ATP + (R)-Pantoate + beta-Alanine <=> AMP + Diphosphate + Pantothenate (R02473, EC 6.3.2.1). Catalysed by pantoate--beta-alanine ligase: panC (CFBP4996_17040), panC (CFBP4996_28230).

Phenylalanine biosynthesis, chorismate => phenylpyruvate => phenylalanine (module M00024, partly present):
(1) Chorismate <=> Prephenate (R01715, EC 5.4.99.5). Catalysed by chorismate mutase: CFBP4996_12315.
(2) Prephenate <=> Phenylpyruvate. Prephenate <=> Phenylpyruvate + H2O + CO2 (R01373, EC 4.2.1.51). Catalysed by prephenate dehydratase: CFBP4996_13470.
(3) Phenylpyruvate <=> L-Phenylalanine. L-Phenylalanine + 2-Oxoglutarate <=> Phenylpyruvate + L-Glutamate (R00694, EC 2.6.1.1, 2.6.1.9). Catalysed by aspartate aminotransferase: CFBP4996_05735, CFBP4996_09335, CFBP4996_11190, CFBP4996_19425, CFBP4996_22255, CFBP4996_28105; histidinol-phosphate aminotransferase: CFBP4996_03435, hisC.

Trehalose biosynthesis, D-glucose-1P => trehalose (module M00565, partly present):
(1) D-Glucose 1-phosphate <=> ADP-glucose. ATP + D-Glucose 1-phosphate <=> Diphosphate + ADP-glucose (R00948, EC 2.7.7.27). Catalysed by glucose-1-phosphate adenylyltransferase: glgC (CFBP4996_21490).
(2) ADP-glucose <=> Amylose. ADP-glucose + Amylose <=> ADP + Amylose (R02421, EC 2.4.1.21). Catalysed by starch synthase: glgA (CFBP4996_21485).
(3) Amylose <=> Starch (R02110, EC 2.4.1.18). Catalysed by 1,4-alpha-glucan branching enzyme: glgB (CFBP4996_21495).
(4) Starch <=> Maltodextrin. Reaction R11261. No gene is listed for this step.
(5) Maltodextrin <=> 1-alpha-D-[(1->4)-alpha-D-Glucosyl](n-1)-alpha-D-glucopyranoside. Reaction R01824. No gene is listed for this step.
(6) 1-alpha-D-[(1->4)-alpha-D-Glucosyl](n-1)-alpha-D-glucopyranoside <=> alpha,alpha-Trehalose. Reaction R11256. No gene is listed for this step.

C10-C20 isoprenoid biosynthesis, bacteria (module M00364, partly present):
(1) Dimethylallyl diphosphate + Isopentenyl diphosphate <=> Geranyl diphosphate. Dimethylallyl diphosphate + Isopentenyl diphosphate <=> Diphosphate + Geranyl diphosphate (R01658, EC 2.5.1.1). Catalysed by farnesyl diphosphate synthase: CFBP4996_12430.
(2) Geranyl diphosphate + Isopentenyl diphosphate <=> trans,trans-Farnesyl diphosphate. Geranyl diphosphate + Isopentenyl diphosphate <=> Diphosphate + trans,trans-Farnesyl diphosphate (R02003, EC 2.5.1.10). Catalysed by farnesyl diphosphate synthase: CFBP4996_12430.
(3) trans,trans-Farnesyl diphosphate + Isopentenyl diphosphate <=> Geranylgeranyl diphosphate. Reaction R02061. No gene is listed for this step.

Further reactions:
- Geranylgeranyl diphosphate <=> Prephytoene diphosphate. 2 Geranylgeranyl diphosphate <=> Diphosphate + Prephytoene diphosphate (R02065, EC 2.5.1.32). Catalysed by 15-cis-phytoene synthase: CFBP4996_06155.
- Prephytoene diphosphate <=> 15-cis-Phytoene. Prephytoene diphosphate <=> Diphosphate + 15-cis-Phytoene (R04218, EC 2.5.1.32). Catalysed by 15-cis-phytoene synthase: CFBP4996_06155.
- Acetyl-CoA <=> Acetoacetyl-CoA. 2 Acetyl-CoA <=> CoA + Acetoacetyl-CoA (R00238, EC 2.3.1.9). Catalysed by acetyl-CoA C-acetyltransferase: CFBP4996_00670, CFBP4996_12660, CFBP4996_17005, CFBP4996_18575, CFBP4996_29250.
- trans-Anhydromevalonate 5-phosphate <=> Isopentenyl phosphate. trans-Anhydromevalonate 5-phosphate <=> Isopentenyl phosphate + CO2 (R12895, EC 4.1.1.126). Catalysed by flavin prenyltransferase: CFBP4996_23240.
- (5S,6S)-6-Amino-5-hydroxycyclohexa-1,3-diene-1-carboxylate <=> (1R,6S)-6-Amino-5-oxocyclohex-2-ene-1-carboxylate (R09707, EC 5.3.3.17). Catalysed by trans-2,3-dihydro-3-hydroxyanthranilate isomerase: CFBP4996_05105.
- Chorismate <=> Isochorismate (R01717, EC 5.4.4.2). Catalysed by isochorismate synthase: CFBP4996_23350.
- 2-Phosphoglycolate <=> Glycolate. 2-Phosphoglycolate + H2O <=> Glycolate + Orthophosphate (R01334, EC 3.1.3.18). Catalysed by phosphoglycolate phosphatase: CFBP4996_01810, CFBP4996_05640, CFBP4996_06395.
- Glycolate + Oxygen <=> Glyoxylate + Hydrogen peroxide (R00475, EC 1.1.3.15). Catalysed by glycolate dehydrogenase FAD-linked subunit: CFBP4996_01630; glycolate dehydrogenase FAD-binding subunit: CFBP4996_01635; glycolate dehydrogenase iron-sulfur subunit: glcF (CFBP4996_01640).
- Glyoxylate + L-Glutamate <=> 2-Oxoglutarate + Glycine. Glycine + 2-Oxoglutarate <=> Glyoxylate + L-Glutamate (R00372, EC 2.6.1.-). Catalysed by 2-aminoadipate transaminase: CFBP4996_27660.
- Glycine <=> L-Serine. 5,10-Methylenetetrahydrofolate + Glycine + H2O <=> Tetrahydrofolate + L-Serine (R00945, EC 2.1.2.1). Catalysed by glycine hydroxymethyltransferase: CFBP4996_04220, CFBP4996_22765.
- Hydroxypyruvate <=> D-Glycerate. D-Glycerate + NAD+ <=> Hydroxypyruvate + NADH + H+ (R01388, EC 1.1.1.26, 1.1.1.81). Catalysed by glyoxylate reductase: CFBP4996_13360; glyoxylate/hydroxypyruvate reductase: CFBP4996_16590, CFBP4996_21355.
- Hydroxypyruvate <=> D-Glycerate. D-Glycerate + NADP+ <=> Hydroxypyruvate + NADPH + H+ (R01392, EC 1.1.1.79, 1.1.1.81). Catalysed by glyoxylate/hydroxypyruvate reductase: CFBP4996_16590, CFBP4996_21355.
- Glycine <=> Ammonia. Glycine + Tetrahydrofolate + NAD+ <=> 5,10-Methylenetetrahydrofolate + Ammonia + CO2 + NADH + H+ (R01221, EC 1.4.1.27). Catalysed by glycine cleavage system P protein (glycine dehydrogenase): gcvP (CFBP4996_05595); dihydrolipoyl dehydrogenase: lpdA (CFBP4996_05445), lpdA (CFBP4996_11970); glycine cleavage system T protein (aminomethyltransferase): gcvT (CFBP4996_05605); glycine cleavage system H protein: gcvH (CFBP4996_05600).
- Demethylmenaquinol <=> Menaquinol. Demethylmenaquinol + S-Adenosyl-L-methionine <=> Menaquinol + S-Adenosyl-L-homocysteine (R09736, EC 2.1.1.163). Catalysed by demethylmenaquinone methyltransferase / 2-methoxy-6-polyprenyl-1,4-benzoquinol methylase: ubiE.
- D-Fructose 6-phosphate <=> D-Mannose 6-phosphate. D-Mannose 6-phosphate <=> D-Fructose 6-phosphate (R00772, EC 5.3.1.8). Catalysed by mannose-1-phosphate guanylyltransferase / mannose-6-phosphate isomerase: CFBP4996_16250, CFBP4996_24255.
- D-Mannose 6-phosphate <=> D-Mannose 1-phosphate (R01818, EC 5.4.2.8). Catalysed by phosphomannomutase: uppO (CFBP4996_10265).
- D-Mannose 1-phosphate <=> GDP-mannose. GTP + D-Mannose 1-phosphate <=> Diphosphate + GDP-mannose (R00885, EC 2.7.7.13). Catalysed by mannose-1-phosphate guanylyltransferase / mannose-6-phosphate isomerase: CFBP4996_16250, CFBP4996_24255.
- L-Galactose <=> L-Galactono-1,4-lactone. L-Galactose + NAD+ <=> L-Galactono-1,4-lactone + NADH + H+ (R07675, EC 1.1.1.122). Catalysed by D-threo-aldose 1-dehydrogenase: CFBP4996_12900.
- Glycine <=> 5-Aminolevulinate. Succinyl-CoA + Glycine <=> 5-Aminolevulinate + CoA + CO2 (R00830, EC 2.3.1.37). Catalysed by 5-aminolevulinate synthase: hemA (CFBP4996_11880).
- Anthraniloyl-CoA <=> 2-Methylquinolin-4-ol. Anthraniloyl-CoA + 2 Malonyl-CoA <=> 2-Methylquinolin-4-ol + 3 CO2 + 3 CoA (R12049, EC 2.3.1.-). Catalysed by acyl carrier protein: CFBP4996_03870, CFBP4996_14895, CFBP4996_19485.
- Indoleglycerol phosphate <=> Indole. Indoleglycerol phosphate <=> Indole + D-Glyceraldehyde 3-phosphate (R02340, EC 4.2.1.20). Catalysed by tryptophan synthase alpha chain: trpA; tryptophan synthase beta chain: trpB.
- L-Methionine <=> S-Adenosyl-L-methionine. Orthophosphate + Diphosphate + S-Adenosyl-L-methionine <=> ATP + L-Methionine + H2O (R00177, EC 2.5.1.6). Catalysed by S-adenosylmethionine synthetase: metK (CFBP4996_00190).
- L-4-Hydroxyphenylglycine + L-Arginine + L-Serine <=> Nocardicin G. 5 ATP + 3 L-4-Hydroxyphenylglycine + L-Arginine + L-Serine + H2O <=> 5 AMP + 5 Diphosphate + Nocardicin G + L-4-Hydroxyphenylglycyl-L-arginine (R10880). Catalysed by MbtH protein: CFBP4996_25400.
- L-Arogenate <=> L-Tyrosine. L-Arogenate + NAD+ <=> L-Tyrosine + CO2 + NADH + H+ (R00732, EC 1.3.1.43). Catalysed by cyclohexadieny/prephenate dehydrogenase: CFBP4996_17640.
- L-Arogenate <=> L-Phenylalanine. L-Arogenate <=> L-Phenylalanine + H2O + CO2 (R00691, EC 4.2.1.51). Catalysed by prephenate dehydratase: CFBP4996_13470.
- 3-Dehydroshikimate <=> 3,4-Dihydroxybenzoate. 3-Dehydroshikimate <=> 3,4-Dihydroxybenzoate + H2O (R01627, EC 4.2.1.118). Catalysed by 3-dehydroshikimate dehydratase: CFBP4996_23990.
- L-Glutamate + L-Cysteine => gamma-L-Glutamyl-L-cysteine. ATP + L-Glutamate + L-Cysteine <=> ADP + Orthophosphate + gamma-L-Glutamyl-L-cysteine (R00894, EC 6.3.2.2). Catalysed by glutamate---cysteine ligase: CFBP4996_01580.
- trans,trans-Farnesyl diphosphate <=> di-trans,poly-cis-Undecaprenyl diphosphate. trans,trans-Farnesyl diphosphate + 8 Isopentenyl diphosphate <=> di-trans,poly-cis-Undecaprenyl diphosphate + 8 Diphosphate (R06447, EC 2.5.1.31). Catalysed by undecaprenyl diphosphate synthase: CFBP4996_05260.
- trans,trans-Farnesyl diphosphate <=> all-trans-Octaprenyl diphosphate. trans,trans-Farnesyl diphosphate + 5 Isopentenyl diphosphate <=> all-trans-Octaprenyl diphosphate + 5 Diphosphate (R09248, EC 2.5.1.90). Catalysed by octaprenyl-diphosphate synthase: CFBP4996_01455.
- Acyl-carrier protein + Malonyl-CoA <=> Malonyl-[acyl-carrier protein]. Malonyl-CoA + Acyl-carrier protein <=> CoA + Malonyl-[acyl-carrier protein] (R01626, EC 2.3.1.39). Catalysed by [acyl-carrier-protein] S-malonyltransferase: fabD (CFBP4996_03860).
- Acetyl-CoA <=> Malonyl-CoA. ATP + Acetyl-CoA + HCO3- <=> ADP + Orthophosphate + Malonyl-CoA (R00742, EC 6.4.1.2). Catalysed by acetyl-CoA carboxylase, biotin carboxylase subunit: accC (CFBP4996_05025), accC (CFBP4996_19380); acetyl-CoA carboxylase carboxyl transferase subunit alpha: CFBP4996_17730; acetyl-CoA carboxylase carboxyl transferase subunit beta: accD (CFBP4996_13090); acetyl-CoA carboxylase biotin carboxyl carrier protein: accB (CFBP4996_05030), accB (CFBP4996_19375); acetyl-CoA/propionyl-CoA/long-chain acyl-CoA carboxylase, biotin carboxylase, biotin carboxyl carrier protein: CFBP4996_20120.
- Acetaldehyde <=> Acetate. Acetaldehyde + NAD+ + H2O <=> Acetate + NADH + H+ (R00710, EC 1.2.1.3). Catalysed by aldehyde dehydrogenase (NAD+): CFBP4996_16615, CFBP4996_20545.
- Acetate <=> Acetyl-CoA. ATP + Acetate + CoA <=> AMP + Diphosphate + Acetyl-CoA (R00235, EC 6.2.1.1). Catalysed by acetyl-CoA synthetase: acs (CFBP4996_12545).
- cis-beta-D-Glucosyl-2-hydroxycinnamate <=> cis-2-Hydroxycinnamate. cis-beta-D-Glucosyl-2-hydroxycinnamate + H2O <=> cis-2-Hydroxycinnamate + D-Glucose (R04998, EC 3.2.1.21). Catalysed by beta-glucosidase: CFBP4996_23760.
- Acetaldehyde <=> Acetate. Acetaldehyde + NADP+ + H2O <=> Acetate + NADPH + H+ (R00711, EC 1.2.1.-). Catalysed by aldehyde dehydrogenase: CFBP4996_09460.
- Malonyl-CoA <=> Dodecanoyl-[acyl-carrier protein]. Malonyl-CoA + Acetyl-CoA <=> Dodecanoyl-[acyl-carrier protein] (R11671). Catalysed by 3-oxoacyl-[acyl-carrier protein] reductase: CFBP4996_03320, fabG (CFBP4996_03865), CFBP4996_11405, CFBP4996_18585, CFBP4996_22085; enoyl-[acyl-carrier protein] reductase I: fabI (CFBP4996_02105), fabI (CFBP4996_13695); [acyl-carrier-protein] S-malonyltransferase: fabD.
- L-Aspartate <=> Oxaloacetate. L-Aspartate + 2-Oxoglutarate <=> Oxaloacetate + L-Glutamate (R00355, EC 2.6.1.1). Catalysed by aspartate aminotransferase: CFBP4996_05735, CFBP4996_09335, CFBP4996_11190, CFBP4996_19425, CFBP4996_22255, CFBP4996_28105.
- Oxaloacetate <=> Phosphoenolpyruvate. ATP + Oxaloacetate <=> ADP + Phosphoenolpyruvate + CO2 (R00341, EC 4.1.1.49). Catalysed by phosphoenolpyruvate carboxykinase (ATP): CFBP4996_13160.
- Phosphoenolpyruvate + Glycerone <=> Pyruvate + Glycerone phosphate (R01012, EC 2.7.1.121). Catalysed by phosphoenolpyruvate---glycerone phosphotransferase subunit DhaK: CFBP4996_05390.
- Pyruvate <=> Phosphoenolpyruvate. ATP + Pyruvate <=> ADP + Phosphoenolpyruvate (R00200, EC 2.7.1.40). Catalysed by pyruvate kinase: pyk (CFBP4996_18725).
- Pyruvate <=> Acetyl-CoA. Pyruvate + CoA + NAD+ <=> Acetyl-CoA + CO2 + NADH + H+ (R00209, EC 1.2.1.104). Catalysed by pyruvate dehydrogenase E1 component subunit alpha: pdhA (CFBP4996_05425); pyruvate dehydrogenase E1 component subunit beta: CFBP4996_05430; dihydrolipoyl dehydrogenase: lpdA; pyruvate dehydrogenase E2 component (dihydrolipoyllysine-residue acetyltransferase): CFBP4996_05435.
- 4-Coumarate <=> 4-Hydroxystyrene. 4-Coumarate <=> 4-Hydroxystyrene + CO2 (R02952, EC 4.1.1.102). Catalysed by flavin prenyltransferase: CFBP4996_23240.
- Sinapyl alcohol <=> Syringyl lignin (R03919, EC 1.11.1.21). Catalysed by catalase-peroxidase: katG (CFBP4996_24490).
- L-Tyrosine <=> 3-(4-Hydroxyphenyl)pyruvate. L-Tyrosine + 2-Oxoglutarate <=> 3-(4-Hydroxyphenyl)pyruvate + L-Glutamate (R00734, EC 2.6.1.1, 2.6.1.9). Catalysed by aspartate aminotransferase: CFBP4996_05735, CFBP4996_09335, CFBP4996_11190, CFBP4996_19425, CFBP4996_22255, CFBP4996_28105; histidinol-phosphate aminotransferase: CFBP4996_03435, hisC.
- Coniferyl alcohol <=> Guaiacyl lignin (R02596, EC 1.11.1.21). Catalysed by catalase-peroxidase: katG.
- 4-Coumaryl alcohol <=> p-Hydroxyphenyl lignin (R04007, EC 1.11.1.21). Catalysed by catalase-peroxidase: katG.
- Dimethylallyl diphosphate <=> tRNA containing 6-isopentenyladenosine. Dimethylallyl diphosphate + tRNA adenine <=> Diphosphate + tRNA containing 6-isopentenyladenosine (R01122, EC 2.5.1.75). Catalysed by tRNA dimethylallyltransferase: miaA (CFBP4996_08455).
- Dimethylallyl diphosphate <=> 1-Hydroxy-2-methyl-2-butenyl 4-diphosphate. Dimethylallyl diphosphate + 2 Oxidized ferredoxin + H2O <=> 1-Hydroxy-2-methyl-2-butenyl 4-diphosphate + 2 Reduced ferredoxin + 2 H+ (R08210, EC 1.17.7.4). Catalysed by 4-hydroxy-3-methylbut-2-en-1-yl diphosphate reductase: ispH.
- Menaquinone <=> Menaquinol. Menaquinone + H+ + NADH <=> Menaquinol + NAD+ (R02964, EC 1.6.5.2). Catalysed by NAD(P)H dehydrogenase (quinone): wrbA (CFBP4996_06970), wrbA (CFBP4996_27925).
- Isochorismate <=> (2S,3S)-2,3-Dihydro-2,3-dihydroxybenzoate. Isochorismate + H2O <=> (2S,3S)-2,3-Dihydro-2,3-dihydroxybenzoate + Pyruvate (R03037, EC 3.3.2.1). Catalysed by bifunctional isochorismate lyase / aryl carrier protein: CFBP4996_23340.
- (2S,3S)-2,3-Dihydro-2,3-dihydroxybenzoate <=> 2,3-Dihydroxybenzoate. (2S,3S)-2,3-Dihydro-2,3-dihydroxybenzoate + NAD+ <=> 2,3-Dihydroxybenzoate + NADH + H+ (R01505, EC 1.3.1.28). Catalysed by 2,3-dihydro-2,3-dihydroxybenzoate dehydrogenase: dhbA (CFBP4996_23335).
- 2,3-Dihydroxybenzoate <=> Enterochelin. 6 ATP + 3 2,3-Dihydroxybenzoate + 3 L-Serine <=> Enterochelin + 6 AMP + 6 Diphosphate (R07644, EC 6.3.2.14). Catalysed by bifunctional isochorismate lyase / aryl carrier protein: CFBP4996_23340; enterobactin synthetase component D / holo-[acyl-carrier protein] synthase: CFBP4996_23330; 2,3-dihydroxybenzoate---[aryl-carrier protein] ligase: CFBP4996_23345; L-serine---[L-seryl-carrier protein] ligase: CFBP4996_23360.
- Phylloquinol <=> Phylloquinone. Phylloquinone + NADH + H+ <=> Phylloquinol + NAD+ (R03816, EC 1.6.5.2). Catalysed by NAD(P)H dehydrogenase (quinone): wrbA.
- Diacetyl <=> (S)-Acetoin. Diacetyl + NADH + H+ <=> (S)-Acetoin + NAD+ (R09078, EC 1.1.1.304). Catalysed by meso-butanediol dehydrogenase / (S,S)-butanediol dehydrogenase / diacetyl reductase: CFBP4996_07830.
- 2-Oxoglutarate <=> Succinyl-CoA. 2-Oxoglutarate + CoA + NAD+ <=> Succinyl-CoA + CO2 + NADH + H+ (R08549, EC 1.2.1.105). Catalysed by 2-oxoglutarate dehydrogenase E1 component: CFBP4996_11990; dihydrolipoyl dehydrogenase: lpdA; 2-oxoglutarate dehydrogenase E2 component (dihydrolipoamide succinyltransferase): odhB (CFBP4996_11985).
- L-Glutamate <=> 2-Oxoglutarate. 2 L-Glutamate + NADP+ <=> L-Glutamine + 2-Oxoglutarate + NADPH + H+ (R00114, EC 1.4.1.13). Catalysed by glutamate synthase (NADPH) large chain: CFBP4996_13675, gltB (CFBP4996_18835); glutamate synthase (NADPH) small chain: CFBP4996_18825.
- L-Glutamate <=> L-Glutamyl 5-phosphate. ATP + L-Glutamate <=> ADP + L-Glutamyl 5-phosphate (R00239, EC 2.7.2.11). Catalysed by glutamate 5-kinase: proB (CFBP4996_12720).
- L-Glutamate <=> N-Acetyl-L-glutamate. Acetyl-CoA + L-Glutamate <=> CoA + N-Acetyl-L-glutamate (R00259, EC 2.3.1.1). Catalysed by glutamate N-acetyltransferase / amino-acid N-acetyltransferase: argJ (CFBP4996_17210).
- N-Acetyl-L-glutamate <=> N-Acetyl-L-glutamate 5-phosphate. ATP + N-Acetyl-L-glutamate <=> ADP + N-Acetyl-L-glutamate 5-phosphate (R02649, EC 2.7.2.8). Catalysed by acetylglutamate kinase: argB (CFBP4996_00280).
- Uroporphyrinogen I <=> Coproporphyrinogen I. Uroporphyrinogen I <=> Coproporphyrinogen I + 4 CO2 (R04972, EC 4.1.1.37). Catalysed by uroporphyrinogen decarboxylase: hemE.
- Heme <=> Heme O. Heme + H2O + trans,trans-Farnesyl diphosphate <=> Heme O + Diphosphate (R07411, EC 2.5.1.141). Catalysed by heme o synthase: cyoE (CFBP4996_02175).
- Heme O <=> Heme A. Heme O + H2O + 2 Acceptor <=> Heme A + 2 Reduced acceptor (R07412, EC 1.17.99.9). Catalysed by heme a synthase: CFBP4996_04575.
- Heme <=> Biliverdin-IX-delta. Heme + 3 Reduced acceptor + 3 Oxygen <=> Biliverdin-IX-delta + CO + Fe2+ + 3 Acceptor + 3 H2O (R11816, EC 1.14.99.58). Catalysed by heme oxygenase (biliverdin-IX-beta and delta-forming): CFBP4996_10880; heme oxygenase (biliverdin-IX-beta and delta-forming): CFBP4996_08970.
- 3-Phospho-D-glycerate <=> 3-Phospho-D-glyceroyl phosphate. ATP + 3-Phospho-D-glycerate <=> ADP + 3-Phospho-D-glyceroyl phosphate (R01512, EC 2.7.2.3). Catalysed by phosphoglycerate kinase: CFBP4996_18545.
- 3-Phospho-D-glycerate <=> 3-Phosphonooxypyruvate. 3-Phospho-D-glycerate + NAD+ <=> 3-Phosphonooxypyruvate + NADH + H+ (R01513, EC 1.1.1.95). Catalysed by D-3-phosphoglycerate dehydrogenase / 2-oxoglutarate reductase: CFBP4996_01300, CFBP4996_17910, serA (CFBP4996_18360), CFBP4996_22480.
- L-Serine <=> Pyruvate. L-Serine <=> Pyruvate + Ammonia (R00220, EC 4.3.1.17, 4.3.1.19). Catalysed by L-serine dehydratase: CFBP4996_07125, CFBP4996_22770; threonine dehydratase: ilvA (CFBP4996_04360), CFBP4996_12495, eutB (CFBP4996_25100), ilvA (CFBP4996_27620).
- L-Serine <=> O-Phospho-L-serine. O-Phospho-L-serine + H2O <=> L-Serine + Orthophosphate (R00582, EC 3.1.3.3). Catalysed by phosphoserine phosphatase: serB (CFBP4996_08460).
- O-Phospho-L-serine <=> 3-Phosphonooxypyruvate. O-Phospho-L-serine + 2-Oxoglutarate <=> 3-Phosphonooxypyruvate + L-Glutamate (R04173, EC 2.6.1.52). Catalysed by phosphoserine aminotransferase: CFBP4996_18365.
- L-Cystathionine <=> L-Homocysteine. L-Cystathionine + H2O <=> L-Homocysteine + Ammonia + Pyruvate (R01286, EC 4.4.1.13). Catalysed by cysteine-S-conjugate beta-lyase: CFBP4996_06220.
- L-Homocysteine <=> L-Methionine. 5-Methyltetrahydrofolate + L-Homocysteine <=> Tetrahydrofolate + L-Methionine (R00946, EC 2.1.1.13). Catalysed by 5-methyltetrahydrofolate--homocysteine methyltransferase: metH (CFBP4996_09090).
- 2-(2'-Methylthio)ethylmalic acid <=> 3-(2'-Methylthio)ethylmalic acid (R08620, EC 4.2.1.170). Catalysed by 3-isopropylmalate/(R)-2-methylmalate dehydratase large subunit: leuC.
- 2-Oxo-5-methylthiopentanoic acid <=> Homomethionine. 2-Oxo-5-methylthiopentanoic acid + L-Amino acid <=> Homomethionine + 2-Oxo acid (R08622, EC 2.6.1.-). Catalysed by branched-chain amino acid aminotransferase: CFBP4996_02700, CFBP4996_27650.
- L-Homocysteine <=> L-Methionine. 5-Methyltetrahydropteroyltri-L-glutamate + L-Homocysteine <=> Tetrahydropteroyltri-L-glutamate + L-Methionine (R04405, EC 2.1.1.14). Catalysed by 5-methyltetrahydropteroyltriglutamate--homocysteine methyltransferase: metE (CFBP4996_17440).
- D-Glycerate <=> 2-Phospho-D-glycerate. D-Glycerate + ATP <=> 2-Phospho-D-glycerate + ADP (R08572, EC 2.7.1.165). Catalysed by glycerate 2-kinase: CFBP4996_20340; glycerate 2-kinase: CFBP4996_15635.
- 2-Phospho-D-glycerate <=> Phosphoenolpyruvate. 2-Phospho-D-glycerate <=> Phosphoenolpyruvate + H2O (R00658, EC 4.2.1.11). Catalysed by enolase 1/2/3: eno (CFBP4996_05415).
- 2-Phospho-D-glycerate <=> 3-Phospho-D-glycerate (R01518, EC 5.4.2.12). Catalysed by 2,3-bisphosphoglycerate-independent phosphoglycerate mutase: gpmI (CFBP4996_16980).
- Ammonia <=> L-Glutamine. L-Glutamine + H2O <=> L-Glutamate + Ammonia (R00256, EC 3.5.1.2, 6.3.5.5). Catalysed by glutaminase: CFBP4996_07605; carbamoyl-phosphate synthase large subunit: carB; carbamoyl-phosphate synthase small subunit: carA; phosphoribosylformylglycinamidine synthase subunit PurQ / glutaminase: purQ (CFBP4996_07540).
- L-Proline <=> (S)-1-Pyrroline-5-carboxylate. L-Proline + NAD+ <=> (S)-1-Pyrroline-5-carboxylate + NADH + H+ (R01248, EC 1.5.1.2). Catalysed by pyrroline-5-carboxylate reductase: proC (CFBP4996_09390), CFBP4996_20990, proC (CFBP4996_27910).
- L-Proline <=> (S)-1-Pyrroline-5-carboxylate. L-Proline + NADP+ <=> (S)-1-Pyrroline-5-carboxylate + NADPH + H+ (R01251, EC 1.5.1.2). Catalysed by pyrroline-5-carboxylate reductase: proC, CFBP4996_20990.
- L-Proline <=> (S)-1-Pyrroline-5-carboxylate. L-Proline + Quinone <=> (S)-1-Pyrroline-5-carboxylate + Hydroquinone (R01253, EC 1.5.5.2). Catalysed by RHH-type transcriptional regulator, proline utilization regulon repressor / proline dehydrogenase / delta 1-pyrroline-5-carboxylate dehydrogenase: putA (CFBP4996_21855).
- ATP + Glycerol <=> ADP + sn-Glycerol 3-phosphate (R00847, EC 2.7.1.30). Catalysed by glycerol kinase: CFBP4996_07820, glpK (CFBP4996_19910), CFBP4996_22660.
- Links D-Glyceraldehyde and D-Glycerate. D-Glyceraldehyde + NAD+ + H2O <=> D-Glycerate + NADH + H+ (R01752, EC 1.2.1.3). Catalysed by aldehyde dehydrogenase (NAD+): CFBP4996_16615, CFBP4996_20545.
- CDP-diacylglycerol <=> Phosphatidylserine. CDP-diacylglycerol + L-Serine <=> CMP + Phosphatidylserine (R01800, EC 2.7.8.8). Catalysed by CDP-diacylglycerol---serine O-phosphatidyltransferase: pssA (CFBP4996_03695).
- Phosphatidylserine <=> Phosphatidylethanolamine. Phosphatidylserine <=> Phosphatidylethanolamine + CO2 (R02055, EC 4.1.1.65). Catalysed by phosphatidylserine decarboxylase: CFBP4996_03700.
- Phosphatidate <=> CDP-diacylglycerol. CTP + Phosphatidate <=> Diphosphate + CDP-diacylglycerol (R01799, EC 2.7.7.41). Catalysed by phosphatidate cytidylyltransferase: CFBP4996_05265.
- CDP-diacylglycerol <=> Phosphatidylcholine. CDP-diacylglycerol + Choline <=> CMP + Phosphatidylcholine (R05794, EC 2.7.8.24). Catalysed by phosphatidylcholine synthase: pcs (CFBP4996_07300).
- Phosphatidate <=> 1-Acyl-sn-glycerol 3-phosphate. Phosphatidate + CoA <=> 1-Acyl-sn-glycerol 3-phosphate + Acyl-CoA (R02241, EC 2.3.1.51). Catalysed by 1-acyl-sn-glycerol-3-phosphate acyltransferase: CFBP4996_17625.
- 1,2-Diacyl-sn-glycerol <=> Phosphatidate. ATP + 1,2-Diacyl-sn-glycerol <=> ADP + Phosphatidate (R02240, EC 2.7.1.107). Catalysed by diacylglycerol kinase (ATP): CFBP4996_07760.
- Phosphatidylethanolamine <=> Phosphatidyl-N-methylethanolamine. S-Adenosyl-L-methionine + Phosphatidylethanolamine <=> S-Adenosyl-L-homocysteine + Phosphatidyl-N-methylethanolamine (R02056, EC 2.1.1.17). Catalysed by phosphatidylethanolamine/phosphatidyl-N-methylethanolamine N-methyltransferase: CFBP4996_14420.
- Phosphatidyl-N-methylethanolamine <=> Phosphatidyl-N-dimethylethanolamine. S-Adenosyl-L-methionine + Phosphatidyl-N-methylethanolamine <=> S-Adenosyl-L-homocysteine + Phosphatidyl-N-dimethylethanolamine (R03424, EC 2.1.1.71). Catalysed by phosphatidylethanolamine/phosphatidyl-N-methylethanolamine N-methyltransferase: CFBP4996_14420.
- Phosphatidyl-N-dimethylethanolamine <=> Phosphatidylcholine. S-Adenosyl-L-methionine + Phosphatidyl-N-dimethylethanolamine <=> S-Adenosyl-L-homocysteine + Phosphatidylcholine (R01320, EC 2.1.1.71). Catalysed by phosphatidylethanolamine/phosphatidyl-N-methylethanolamine N-methyltransferase: CFBP4996_14420.
- ADP <=> ATP. ATP + NDP <=> ADP + Nucleoside triphosphate (R00331, EC 2.7.4.6). Catalysed by nucleoside-diphosphate kinase: ndk (CFBP4996_03985).
- L-Glutamate 5-semialdehyde <=> L-Glutamyl 5-phosphate. L-Glutamate 5-semialdehyde + Orthophosphate + NADP+ <=> L-Glutamyl 5-phosphate + NADPH + H+ (R03313, EC 1.2.1.41). Catalysed by glutamate-5-semialdehyde dehydrogenase: CFBP4996_12715.
